A KEGG organism pathway
Organism: Bordetella genomosp. 8 (Prokaryotes > Bacteria > Betaproteobacteria > Bordetella) (part 8 of 8)
Genes are placed on KEGG's reference pathway by orthology. The organism may not use every step.

Further reactions
* 4-Carboxy-4-hydroxy-2-oxoadipate <=> Oxaloacetate. 4-Carboxy-4-hydroxy-2-oxoadipate <=> Oxaloacetate + Pyruvate (R00350, EC 4.1.3.17). Catalysed by 4-hydroxy-4-methyl-2-oxoglutarate aldolase: CAL12_12415, CAL12_13405.
* 4-Hydroxy-2-oxoglutarate <=> Glyoxylate. 4-Hydroxy-2-oxoglutarate <=> Pyruvate + Glyoxylate (R00470, EC 4.1.3.42). Catalysed by 2-dehydro-3-deoxyphosphogluconate aldolase / (4S)-4-hydroxy-2-oxoglutarate aldolase: CAL12_05445.
* L-Asparagine <=> L-Aspartate. L-Asparagine + H2O <=> L-Aspartate + Ammonia (R00485, EC 3.5.1.1). Catalysed by L-asparaginase: CAL12_00350, CAL12_27825; L-asparaginase / beta-aspartyl-peptidase: CAL12_08605.
* Formamide <=> Ammonia. Formamide + H2O <=> Formate + Ammonia (R00524, EC 3.5.1.49). Catalysed by formamidase: CAL12_03815.
* Nitrile <=> Ammonia. Nitrile + 2 H2O <=> Carboxylate + Ammonia (R00540, EC 3.5.5.1). Catalysed by nitrilase: CAL12_21045.
* ITP <=> IMP. ITP + H2O <=> IMP + Diphosphate (R00720, EC 3.6.1.66). Catalysed by XTP/dITP diphosphohydrolase: CAL12_15320.
* ITP <=> IDP. ATP + IDP <=> ADP + ITP (R00722, EC 2.7.4.6). Catalysed by nucleoside-diphosphate kinase: CAL12_09205.
* Ethanol <=> Acetaldehyde. Ethanol + NADP+ <=> Acetaldehyde + NADPH + H+ (R00746, EC 1.1.1.2). Catalysed by alcohol dehydrogenase (NADP+): CAL12_19780.
* Ethanol <=> Acetaldehyde. Ethanol + NAD+ <=> Acetaldehyde + NADH + H+ (R00754, EC 1.1.1.1). Catalysed by S-(hydroxymethyl)glutathione dehydrogenase / alcohol dehydrogenase: CAL12_00930; alcohol dehydrogenase, propanol-preferring: CAL12_14130, CAL12_21225.
* ADP-ribose <=> D-Ribose 5-phosphate. ADP-ribose + H2O <=> AMP + D-Ribose 5-phosphate (R01054, EC 3.6.1.13, 3.6.1.-). Catalysed by ADP-ribose diphosphatase: CAL12_09000.
* O-Acetyl-L-homoserine <=> L-Homocysteine. O-Acetyl-L-homoserine + Hydrogen sulfide <=> L-Homocysteine + Acetate (R01287, EC 2.5.1.49). Catalysed by O-acetylhomoserine (thiol)-lyase: CAL12_17580.
* Acyl-[acyl-carrier protein] <=> trans-2,3-Dehydroacyl-[acyl-carrier protein]. Acyl-[acyl-carrier protein] + NADP+ <=> trans-2,3-Dehydroacyl-[acyl-carrier protein] + NADPH + H+ (R01404, EC 1.3.1.10). Catalysed by enoyl-[acyl-carrier protein] reductase I: CAL12_24255.
* 5-Methylcytosine <=> Thymine. 5-Methylcytosine + H2O <=> Thymine + Ammonia (R01411, EC 3.5.4.1). Catalysed by cytosine/creatinine deaminase: CAL12_03120, CAL12_24505.
* D-Xylonate <=> 2-Dehydro-3-deoxy-D-xylonate. D-Xylonate <=> 2-Dehydro-3-deoxy-D-xylonate + H2O (R02429, EC 4.2.1.82). Catalysed by xylonate dehydratase: CAL12_00980.
* Cob(I)alamin <=> Cobamide coenzyme. ATP + Cob(I)alamin <=> Triphosphate + Cobamide coenzyme (R01492, EC 2.5.1.17). Catalysed by cob(I)alamin adenosyltransferase: CAL12_26755.
* Deoxycytidine <=> dCMP. dCMP + H2O <=> Deoxycytidine + Orthophosphate (R01664, EC 3.1.3.5). Catalysed by 5'-nucleotidase: CAL12_01905; 5'/3'-nucleotidase: CAL12_15980.
* Pyridoxal <=> Pyridoxine. Pyridoxine + NADP+ <=> Pyridoxal + NADPH + H+ (R01708, EC 1.1.1.65). Catalysed by pyridoxine 4-dehydrogenase: CAL12_16420.
* Pyridoxal <=> Pyridoxamine. Pyridoxamine + H2O + Oxygen <=> Pyridoxal + Ammonia + Hydrogen peroxide (R01710, EC 1.4.3.5). Catalysed by pyridoxamine 5'-phosphate oxidase: CAL12_05395.
* Pyridoxal <=> Pyridoxine. Pyridoxine + Oxygen <=> Pyridoxal + Hydrogen peroxide (R01711, EC 1.4.3.5). Catalysed by pyridoxamine 5'-phosphate oxidase: CAL12_05395.
* (R)-S-Lactoylglutathione <=> (R)-Lactate. (R)-S-Lactoylglutathione + H2O <=> Glutathione + (R)-Lactate (R01736, EC 3.1.2.6). Catalysed by hydroxyacylglutathione hydrolase: CAL12_24245.
* 2-Keto-D-gluconic acid <=> D-Gluconic acid. D-Gluconic acid + FAD <=> 2-Keto-D-gluconic acid + FADH2 (R01741, EC 1.1.99.3). Catalysed by gluconate 2-dehydrogenase alpha chain: CAL12_14285, CAL12_18560; gluconate 2-dehydrogenase gamma chain: CAL12_14290, CAL12_18555; gluconate 2-dehydrogenase (acceptor) , cytochrome c subunit: CAL12_14280, CAL12_21190.
* O-Acetyl-L-homoserine <=> L-Homoserine. Acetyl-CoA + L-Homoserine <=> CoA + O-Acetyl-L-homoserine (R01776, EC 2.3.1.31). Catalysed by homoserine O-acetyltransferase/O-succinyltransferase: CAL12_25360.
* O-Acetyl-L-homoserine <=> L-Homocysteine. O-Acetyl-L-homoserine + Thiosulfate + Thioredoxin + H+ <=> L-Homocysteine + Sulfite + Thioredoxin disulfide + Acetate (R02026). Catalysed by O-acetylhomoserine (thiol)-lyase: CAL12_17580.
* Imidazole-4-acetaldehyde <=> Imidazole-4-acetate. Imidazole-4-acetaldehyde + NAD+ + H2O <=> Imidazole-4-acetate + NADH + H+ (R04065, EC 1.2.1.3). Catalysed by aldehyde dehydrogenase (NAD+): CAL12_00450.
* Nicotinamide-beta-riboside <=> Nicotinamide D-ribonucleotide. Nicotinamide D-ribonucleotide + H2O <=> Nicotinamide-beta-riboside + Orthophosphate (R02323, EC 3.1.3.5). Catalysed by 5'-nucleotidase: CAL12_01905; 5'/3'-nucleotidase: CAL12_15980.
* Nicotinamide D-ribonucleotide <=> NAD+. NAD+ + H2O <=> AMP + Nicotinamide D-ribonucleotide (R00103, EC 3.6.1.22). Catalysed by NAD+ diphosphatase: CAL12_01650.
* Nicotinamide D-ribonucleotide <=> NAD+. ATP + Nicotinamide D-ribonucleotide <=> Diphosphate + NAD+ (R00137, EC 2.7.7.18). Catalysed by nicotinate-nucleotide adenylyltransferase: CAL12_17875.
* Nicotinamide D-ribonucleotide <=> Nicotinate D-ribonucleotide. Nicotinamide D-ribonucleotide + H2O <=> Nicotinate D-ribonucleotide + Ammonia (R02322, EC 3.5.1.42). Catalysed by nicotinamide-nucleotide amidase: CAL12_02985, CAL12_18550.
* 2-Dehydro-3-deoxy-L-rhamnonate <=> 2,4-Diketo-3-deoxy-L-fuconate. 2-Dehydro-3-deoxy-L-rhamnonate + NAD+ <=> 2,4-Diketo-3-deoxy-L-fuconate + NADH + H+ (R11339, EC 1.1.1.401). Catalysed by 2-dehydro-3-deoxy-L-rhamnonate dehydrogenase (NAD+): CAL12_18480.
* 2,4-Diketo-3-deoxy-L-fuconate <=> (S)-Lactate. 2,4-Diketo-3-deoxy-L-fuconate + H2O <=> (S)-Lactate + Pyruvate (R10691, EC 3.7.1.26). Catalysed by 2,4-didehydro-3-deoxy-L-rhamnonate hydrolase: CAL12_03035, CAL12_14795, CAL12_18485.
* Deoxyuridine <=> dUMP. dUMP + H2O <=> Deoxyuridine + Orthophosphate (R02102, EC 3.1.3.5). Catalysed by 5'-nucleotidase: CAL12_01905; 5'/3'-nucleotidase: CAL12_15980.
* Deoxyuridine <=> Uracil. Deoxyuridine + Orthophosphate <=> Uracil + 2-Deoxy-D-ribose 1-phosphate (R02484, EC 2.4.2.4). Catalysed by thymidine phosphorylase: CAL12_24530.
* (R)-Lactaldehyde <=> Methylglyoxal. (R)-Lactaldehyde + NAD+ <=> Methylglyoxal + NADH + H+ (R02527, EC 1.1.1.79). Catalysed by glyoxylate/hydroxypyruvate reductase: CAL12_03155, CAL12_13425, CAL12_14440, CAL12_22585, CAL12_25930.
* (R)-S-Lactoylglutathione <=> Methylglyoxal. (R)-S-Lactoylglutathione <=> Glutathione + Methylglyoxal (R02530, EC 4.4.1.5). Catalysed by lactoylglutathione lyase: CAL12_06325.
* beta-D-Fructose 6-phosphate <=> alpha-D-Glucose 6-phosphate. alpha-D-Glucose 6-phosphate <=> beta-D-Fructose 6-phosphate (R02740, EC 5.3.1.9). Catalysed by transaldolase / glucose-6-phosphate isomerase: CAL12_22840.
* 3-Oxoacyl-[acyl-carrier protein] <=> (3R)-3-Hydroxyacyl-[acyl-carrier protein]. (3R)-3-Hydroxyacyl-[acyl-carrier protein] + NADP+ <=> 3-Oxoacyl-[acyl-carrier protein] + NADPH + H+ (R02767, EC 1.1.1.100). Catalysed by 3-oxoacyl-[acyl-carrier protein] reductase: CAL12_04490, CAL12_04515, CAL12_04640, CAL12_06710, CAL12_08290, fabG, CAL12_10130, CAL12_16215, CAL12_16790, CAL12_18005, CAL12_18095, CAL12_23875.
* (3R)-3-Hydroxyacyl-[acyl-carrier protein] <=> trans-2,3-Dehydroacyl-[acyl-carrier protein]. (3R)-3-Hydroxyacyl-[acyl-carrier protein] <=> trans-2,3-Dehydroacyl-[acyl-carrier protein] + H2O (R10208, EC 4.2.1.59). Catalysed by 3-hydroxyacyl-[acyl-carrier-protein] dehydratase: CAL12_12170.
* UDP-N-acetylmuramoyl-L-alanine <=> UDP-N-acetylmuramoyl-L-alanyl-D-glutamate. ATP + UDP-N-acetylmuramoyl-L-alanine + D-Glutamate <=> ADP + Orthophosphate + UDP-N-acetylmuramoyl-L-alanyl-D-glutamate (R02783, EC 6.3.2.9). Catalysed by UDP-N-acetylmuramoylalanine--D-glutamate ligase: CAL12_22420.
* UDPMurNAc(oyl-L-Ala-D-gamma-Glu-L-Lys-D-Ala-D-Ala) <=> MurAc(oyl-L-Ala-D-gamma-Glu-L-Lys-D-Ala-D-Ala)-diphospho-undecaprenol. UDPMurNAc(oyl-L-Ala-D-gamma-Glu-L-Lys-D-Ala-D-Ala) + di-trans,poly-cis-Undecaprenyl phosphate <=> UMP + MurAc(oyl-L-Ala-D-gamma-Glu-L-Lys-D-Ala-D-Ala)-diphospho-undecaprenol (R05629, EC 2.7.8.13). Catalysed by phospho-N-acetylmuramoyl-pentapeptide-transferase: CAL12_22425.
* MurAc(oyl-L-Ala-D-gamma-Glu-L-Lys-D-Ala-D-Ala)-diphospho-undecaprenol <=> Undecaprenyl-diphospho-N-acetylmuramoyl-(N-acetylglucosamine)-L-alanyl-gamma-D-glutamyl-L-lysyl-D-alanyl-D-alanine. MurAc(oyl-L-Ala-D-gamma-Glu-L-Lys-D-Ala-D-Ala)-diphospho-undecaprenol + UDP-N-acetyl-alpha-D-glucosamine <=> Undecaprenyl-diphospho-N-acetylmuramoyl-(N-acetylglucosamine)-L-alanyl-gamma-D-glutamyl-L-lysyl-D-alanyl-D-alanine + UDP (R05662, EC 2.4.1.227). Catalysed by UDP-N-acetylglucosamine--N-acetylmuramyl-(pentapeptide) pyrophosphoryl-undecaprenol N-acetylglucosamine transferase: CAL12_22410.
* XTP <=> Xanthosine 5'-phosphate. XTP + H2O <=> Xanthosine 5'-phosphate + Diphosphate (R02720, EC 3.6.1.66). Catalysed by XTP/dITP diphosphohydrolase: CAL12_15320.
* Pantetheine <=> Pantetheine 4'-phosphate. ATP + Pantetheine <=> ADP + Pantetheine 4'-phosphate (R02971, EC 2.7.1.33). Catalysed by type III pantothenate kinase: CAL12_26840.
* UDP-N-acetylmuramoyl-L-alanine <=> UDP-N-acetylmuramate. ATP + UDP-N-acetylmuramate + L-Alanine <=> ADP + Orthophosphate + UDP-N-acetylmuramoyl-L-alanine (R03193, EC 6.3.2.8). Catalysed by UDP-N-acetylmuramate--alanine ligase: CAL12_22405.
* 4-Trimethylammoniobutanal <=> 4-Trimethylammoniobutanoate. 4-Trimethylammoniobutanal + NAD+ + H2O <=> 4-Trimethylammoniobutanoate + NADH + H+ (R03283, EC 1.2.1.3). Catalysed by aldehyde dehydrogenase (NAD+): CAL12_00450.
* 2-Carboxy-2,5-dihydro-5-oxofuran-2-acetate <=> 3-Carboxy-cis,cis-muconate (R03307, EC 5.5.1.2). Catalysed by 3-carboxy-cis,cis-muconate cycloisomerase: CAL12_24440.
* 2-Carboxy-2,5-dihydro-5-oxofuran-2-acetate <=> 2-Oxo-2,3-dihydrofuran-5-acetate. 2-Carboxy-2,5-dihydro-5-oxofuran-2-acetate <=> 2-Oxo-2,3-dihydrofuran-5-acetate + CO2 (R03470, EC 4.1.1.44). Catalysed by 4-carboxymuconolactone decarboxylase: CAL12_06990, CAL12_18130, CAL12_19360, CAL12_27240.
* 3'-AMP <=> Adenosine. 3'-AMP + H2O <=> Adenosine + Orthophosphate (R01562, EC 3.1.3.6). Catalysed by 5'/3'-nucleotidase: CAL12_15980.
* 3'-UMP <=> Uridine. 3'-UMP + H2O <=> Uridine + Orthophosphate (R01877, EC 3.1.3.6). Catalysed by 5'/3'-nucleotidase: CAL12_15980.
* Carbamate <=> Carbamoyl phosphate. ATP + Carbamate <=> ADP + Carbamoyl phosphate (R01395, EC 6.3.5.5). Catalysed by carbamoyl-phosphate synthase large subunit: carB; carbamoyl-phosphate synthase small subunit: CAL12_06500.
* Hydrogen selenide <=> Selenophosphoric acid. ATP + Hydrogen selenide + H2O <=> AMP + Selenophosphoric acid + Orthophosphate (R03595, EC 2.7.9.3). Catalysed by selenide, water dikinase: CAL12_26540.
* Selenophosphoric acid <=> L-Selenocysteinyl-tRNA(Sec). L-Seryl-tRNA(Sec) + Selenophosphoric acid <=> L-Selenocysteinyl-tRNA(Sec) + Orthophosphate (R08219, EC 2.9.1.1). Catalysed by L-seryl-tRNA(Ser) seleniumtransferase: CAL12_19445.
* Glutaminyl-tRNA <=> L-Glutamine. ATP + L-Glutamine + tRNA(Gln) <=> AMP + Diphosphate + Glutaminyl-tRNA (R03652, EC 6.1.1.18). Catalysed by glutaminyl-tRNA synthetase: CAL12_05525.
* Phylloquinone <=> Phylloquinol. Phylloquinone + NADH + H+ <=> Phylloquinol + NAD+ (R03816, EC 1.6.5.2). Catalysed by NAD(P)H dehydrogenase (quinone): CAL12_12945; NAD(P)H dehydrogenase (quinone): CAL12_27940.
* Glutaminyl-tRNA <=> L-Glutamyl-tRNA(Gln). Glutaminyl-tRNA + L-Glutamate + Orthophosphate + ADP <=> L-Glutamyl-tRNA(Gln) + L-Glutamine + ATP + H2O (R03905, EC 6.3.5.7). Catalysed by aspartyl-tRNA(Asn)/glutamyl-tRNA(Gln) amidotransferase subunit A: CAL12_03840, CAL12_14645, CAL12_15590, CAL12_18525, CAL12_21645, CAL12_24290, CAL12_25315, CAL12_27220; aspartyl-tRNA(Asn)/glutamyl-tRNA(Gln) amidotransferase subunit B: gatB (CAL12_25320); aspartyl-tRNA(Asn)/glutamyl-tRNA(Gln) amidotransferase subunit C: CAL12_25310.
* 3'-CMP <=> Cytidine. 3'-CMP + H2O <=> Cytidine + Orthophosphate (R02370, EC 3.1.3.6). Catalysed by 5'/3'-nucleotidase: CAL12_15980.
* Chloranil <=> Tetrachlorohydroquinone. Tetrachlorohydroquinone + NAD+ <=> Chloranil + NADH + H+ (R11585, EC 1.1.1.404). Catalysed by tetrachlorobenzoquinone reductase: CAL12_23490.
* 2-Hydroxyglutarate <=> 2-Hydroxyglutaryl-CoA. Acetyl-CoA + 2-Hydroxyglutarate <=> Acetate + 2-Hydroxyglutaryl-CoA (R04000, EC 2.8.3.12). Catalysed by glutaconate CoA-transferase, subunit A: CAL12_12790; glutaconate CoA-transferase, subunit B: CAL12_12785.
* 3-Hydroxyisovaleryl-CoA <=> 3-Methylcrotonyl-CoA. 3-Hydroxyisovaleryl-CoA <=> 3-Methylcrotonyl-CoA + H2O (R04137, EC 4.2.1.17). Catalysed by enoyl-CoA hydratase: CAL12_20525, CAL12_25840.
* (2S,3S)-3-Hydroxy-2-methylbutanoyl-CoA <=> 2-Methylbut-2-enoyl-CoA. (2S,3S)-3-Hydroxy-2-methylbutanoyl-CoA <=> 2-Methylbut-2-enoyl-CoA + H2O (R04204, EC 4.2.1.17). Catalysed by enoyl-CoA hydratase: CAL12_20525, CAL12_25840.
* 2-Methylbut-2-enoyl-CoA <=> (S)-2-Methylbutanoyl-CoA. (S)-2-Methylbutanoyl-CoA + Acceptor <=> 2-Methylbut-2-enoyl-CoA + Reduced acceptor (R03172, EC 1.3.8.1, 1.3.8.7). Catalysed by butyryl-CoA dehydrogenase: CAL12_24595; acyl-CoA dehydrogenase: CAL12_00055, CAL12_24555, CAL12_24995, CAL12_25680.
* 2-Pyrone-4,6-dicarboxylate <=> (1E)-4-Oxobut-1-ene-1,2,4-tricarboxylate. 2-Pyrone-4,6-dicarboxylate + H2O <=> (1E)-4-Oxobut-1-ene-1,2,4-tricarboxylate (R04277, EC 3.1.1.57). Catalysed by 2-pyrone-4,6-dicarboxylate lactonase: CAL12_03880, CAL12_06980, CAL12_10265, CAL12_13730, CAL12_14570.
* O-1-Alk-1-enyl-2-acyl-sn-glycero-3-phosphoethanolamine <=> 1-Alkenyl-2-acylglycerol. O-1-Alk-1-enyl-2-acyl-sn-glycero-3-phosphoethanolamine + H2O <=> 1-Alkenyl-2-acylglycerol + Ethanolamine phosphate (R07381, EC 3.1.4.3). Catalysed by phospholipase C: CAL12_09915, CAL12_11185, CAL12_16020.
* 4-Carboxy-4-hydroxy-2-oxoadipate <=> (1E)-4-Oxobut-1-ene-1,2,4-tricarboxylate. 4-Carboxy-4-hydroxy-2-oxoadipate <=> (1E)-4-Oxobut-1-ene-1,2,4-tricarboxylate + H2O (R04478, EC 4.2.1.83). Catalysed by 4-oxalmesaconate hydratase: CAL12_13120.
* Phenylpropanoate <=> cis-3-(Carboxy-ethyl)-3,5-cyclo-hexadiene-1,2-diol. Phenylpropanoate + Oxygen + NADH + H+ <=> cis-3-(Carboxy-ethyl)-3,5-cyclo-hexadiene-1,2-diol + NAD+ (R06782, EC 1.14.12.19). Catalysed by 3-phenylpropionate/trans-cinnamate dioxygenase ferredoxin reductase component: CAL12_12850; 3-phenylpropionate/trans-cinnamate dioxygenase ferredoxin component: CAL12_12855.
* 5-Hydroxyindoleacetaldehyde <=> 5-Hydroxyindoleacetate. 5-Hydroxyindoleacetaldehyde + NAD+ + H2O <=> 5-Hydroxyindoleacetate + H+ + NADH (R04903, EC 1.2.1.3). Catalysed by aldehyde dehydrogenase (NAD+): CAL12_00450.
* 5-Hydroxykynurenamine <=> 5-Hydroxykynurenine. 5-Hydroxykynurenamine + CO2 <=> 5-Hydroxykynurenine (R04909, EC 4.1.1.28). Catalysed by aromatic-L-amino-acid/L-tryptophan decarboxylase: CAL12_07525.
* L-Selenocystathionine <=> Selenohomocysteine. L-Selenocystathionine + H2O <=> Selenohomocysteine + Ammonia + Pyruvate (R04941, EC 4.4.1.13). Catalysed by cysteine-S-conjugate beta-lyase: CAL12_00555, CAL12_07475, CAL12_26295.
* Selenohomocysteine <=> L-Selenomethionine. Selenohomocysteine + 5-Methyltetrahydropteroyltri-L-glutamate <=> L-Selenomethionine + Tetrahydropteroyltri-L-glutamate (R09365, EC 2.1.1.13, 2.1.1.14). Catalysed by 5-methyltetrahydrofolate--homocysteine methyltransferase: CAL12_25535; 5-methyltetrahydropteroyltriglutamate--homocysteine methyltransferase: CAL12_09490, CAL12_13555.
* L-Selenomethionine <=> Selenomethionyl-tRNA(Met). ATP + L-Selenomethionine + tRNA(Met) <=> AMP + Diphosphate + Selenomethionyl-tRNA(Met) (R04773, EC 6.1.1.10). Catalysed by methionyl-tRNA synthetase: metG (CAL12_02595).
* Guanosine 3'-phosphate <=> Guanosine. Guanosine 3'-phosphate + H2O <=> Guanosine + Orthophosphate (R02148, EC 3.1.3.6). Catalysed by 5'/3'-nucleotidase: CAL12_15980.
* trans-3-Chloroacrylic acid <=> trans-3-Chloroallyl aldehyde. trans-3-Chloroallyl aldehyde + H2O <=> trans-3-Chloroacrylic acid + 2 H+ (R05237, EC 1.2.1.3). Catalysed by aldehyde dehydrogenase (NAD+): CAL12_00450.
* trans-3-Chloroallyl aldehyde <=> trans-3-Chloro-2-propene-1-ol. trans-3-Chloro-2-propene-1-ol + NAD+ <=> trans-3-Chloroallyl aldehyde + NADH + H+ (R05233, EC 1.1.1.1). Catalysed by S-(hydroxymethyl)glutathione dehydrogenase / alcohol dehydrogenase: CAL12_00930; alcohol dehydrogenase, propanol-preferring: CAL12_14130, CAL12_21225.
* trans-3-Chloro-2-propene-1-ol <=> trans-1,3-Dichloropropene. trans-1,3-Dichloropropene + H2O <=> trans-3-Chloro-2-propene-1-ol + Hydrochloric acid (R05367, EC 3.8.1.5). Catalysed by haloalkane dehalogenase: CAL12_16865.
* cis-3-Chloroacrylic acid <=> cis-3-Chloroallyl aldehyde. cis-3-Chloroallyl aldehyde + H2O <=> cis-3-Chloroacrylic acid + 2 H+ (R05238, EC 1.2.1.3). Catalysed by aldehyde dehydrogenase (NAD+): CAL12_00450.
* cis-3-Chloroallyl aldehyde <=> cis-3-Chloro-2-propene-1-ol. cis-3-Chloro-2-propene-1-ol + NAD+ <=> cis-3-Chloroallyl aldehyde + NADH + H+ (R05234, EC 1.1.1.1). Catalysed by S-(hydroxymethyl)glutathione dehydrogenase / alcohol dehydrogenase: CAL12_00930; alcohol dehydrogenase, propanol-preferring: CAL12_14130, CAL12_21225.
* cis-3-Chloro-2-propene-1-ol <=> cis-1,3-Dichloropropene. cis-1,3-Dichloropropene + H2O <=> cis-3-Chloro-2-propene-1-ol + Hydrochloric acid (R05368, EC 3.8.1.5). Catalysed by haloalkane dehalogenase: CAL12_16865.
* Chloroacetic acid <=> Chloroacetaldehyde. Chloroacetaldehyde + NAD+ + H2O <=> Chloroacetic acid + NADH + H+ (R05286, EC 1.2.1.3). Catalysed by aldehyde dehydrogenase (NAD+): CAL12_00450.
* 2-Chloroethanol <=> 1,2-Dichloroethane. 1,2-Dichloroethane + H2O <=> 2-Chloroethanol + Hydrochloric acid (R05284, EC 3.8.1.5). Catalysed by haloalkane dehalogenase: CAL12_16865.
* Chloroacetic acid <=> Glycolate. Chloroacetic acid + H2O <=> Glycolate + Hydrochloric acid (R05287, EC 3.8.1.2, 3.8.1.3). Catalysed by 2-haloacid dehalogenase: CAL12_04905; haloacetate dehalogenase: CAL12_26635.
* Adipyl-CoA <=> 5-Carboxy-2-pentenoyl-CoA. Adipyl-CoA + FAD <=> 5-Carboxy-2-pentenoyl-CoA + FADH2 (R06943, EC 1.3.99.-). Catalysed by acyl-CoA dehydrogenase: CAL12_14180.
* cis-2-Chloro-4-carboxymethylenebut-2-en-1,4-olide <=> 2-Chloromaleylacetate. cis-2-Chloro-4-carboxymethylenebut-2-en-1,4-olide + H2O <=> 2-Chloromaleylacetate (R05511, EC 3.1.1.45). Catalysed by carboxymethylenebutenolidase: CAL12_10615, CAL12_18345, CAL12_23900, CAL12_24590.
* Cyanuric acid <=> 1-Carboxybiuret. Cyanuric acid + H2O <=> 1-Carboxybiuret (R12332, EC 3.5.2.15). Catalysed by cyanuric acid amidohydrolase: CAL12_05640.
* 1-Carboxybiuret <=> Urea-1,3-dicarboxylate. 1-Carboxybiuret + H2O <=> Urea-1,3-dicarboxylate + Ammonia (R12333, EC 3.5.1.131). Catalysed by 1-carboxybiuret hydrolase: CAL12_04115.
* D-Galactarate <=> 5-Dehydro-4-deoxy-D-glucarate. D-Galactarate <=> 5-Dehydro-4-deoxy-D-glucarate + H2O (R05608, EC 4.2.1.42). Catalysed by galactarate dehydratase: CAL12_18600.
* L-Allothreonine <=> Glycine. L-Allothreonine <=> Glycine + Acetaldehyde (R06171, EC 4.1.2.48). Catalysed by threonine aldolase: CAL12_08550.
* (R,R)-Tartaric acid <=> 2-Hydroxy-3-oxosuccinate. (R,R)-Tartaric acid + NAD+ <=> 2-Hydroxy-3-oxosuccinate + NADH + H+ (R06180, EC 1.1.1.93). Catalysed by tartrate dehydrogenase/decarboxylase / D-malate dehydrogenase: CAL12_14635, CAL12_17850.
* (R)-Lipoate <=> Lipoyl-AMP. ATP + (R)-Lipoate <=> Diphosphate + Lipoyl-AMP (R07770, EC 6.3.1.20). Catalysed by lipoate---protein ligase: CAL12_15610.
* 4-Fluoromuconolactone <=> 2-Maleylacetate. 4-Fluoromuconolactone + H2O <=> 2-Maleylacetate + Hydrofluoric acid (R08121, EC 3.1.1.45). Catalysed by carboxymethylenebutenolidase: CAL12_10615, CAL12_18345, CAL12_23900, CAL12_24590.
* Linamarin <=> Acetone cyanohydrin. Linamarin + H2O <=> Acetone cyanohydrin + beta-D-Glucose (R10040, EC 3.2.1.21). Catalysed by beta-glucosidase: CAL12_09010.
* Biotin sulfoxide <=> Biotin. Biotin sulfoxide + NADPH + H+ <=> Biotin + NADP+ + H2O (R10127, EC 1.-.-.-). Catalysed by biotin/methionine sulfoxide reductase: CAL12_07510, CAL12_14840, CAL12_22335.
* 2-Furoate <=> 2-Furoyl-CoA. ATP + 2-Furoate + CoA <=> AMP + Diphosphate + 2-Furoyl-CoA (R02986, EC 6.2.1.31). Catalysed by 2-furoate---CoA ligase: CAL12_03320, CAL12_15820.
* 2-Furoyl-CoA <=> S-(5-Hydroxy-2-furoyl)-CoA. 2-Furoyl-CoA + Acceptor + H2O <=> S-(5-Hydroxy-2-furoyl)-CoA + Reduced acceptor (R02987, EC 1.3.99.8). Catalysed by 2-furoyl-CoA dehydrogenase large subunit: CAL12_03305, CAL12_15835; 2-furoyl-CoA dehydrogenase FAD binding subunit: CAL12_03310, CAL12_15830; 2-furoyl-CoA dehydrogenase 2Fe-2S iron sulfur subunit: CAL12_03280, CAL12_03315, CAL12_15640, CAL12_15825.
* 2-Oxoglutaryl-CoA <=> 2-Oxoglutarate. 2-Oxoglutaryl-CoA + H2O <=> 2-Oxoglutarate + CoA (R10210). Catalysed by 2-oxoglutaroyl-CoA hydrolase: CAL12_03325, CAL12_15805.
* 2-Dehydro-3-deoxy-L-fuconate <=> 2,4-Diketo-3-deoxy-L-fuconate. 2-Dehydro-3-deoxy-L-fuconate + NAD+ <=> 2,4-Diketo-3-deoxy-L-fuconate + NADH + H+ (R10690, EC 1.1.1.434). Catalysed by 2-dehydro-3-deoxy-L-fuconate 4-dehydrogenase: CAL12_03030.
* (S)-2-Aminobutanoate <=> 2-Oxobutanoate. (S)-2-Aminobutanoate + 2-Oxoglutarate <=> 2-Oxobutanoate + L-Glutamate (R10991, EC 2.6.1.42). Catalysed by branched-chain amino acid aminotransferase: CAL12_05700.
* (S)-2-Aminobutanoate <=> gamma-L-Glutamyl-L-2-aminobutyrate. ATP + L-Glutamate + (S)-2-Aminobutanoate <=> ADP + Orthophosphate + gamma-L-Glutamyl-L-2-aminobutyrate (R10993, EC 6.3.2.2). Catalysed by glutamate---cysteine ligase: CAL12_25375.
* gamma-L-Glutamyl-L-2-aminobutyrate <=> Ophthalmate. ATP + gamma-L-Glutamyl-L-2-aminobutyrate + Glycine <=> ADP + Orthophosphate + Ophthalmate (R10994, EC 6.3.2.3). Catalysed by glutathione synthase: CAL12_09755.
* (R)-Lipoate <=> Enzyme N6-(lipoyl)lysine. ATP + (R)-Lipoate + [Lipoyl-carrier protein]-L-lysine <=> Protein N6-(lipoyl)lysine + AMP + Diphosphate (R11143, EC 6.3.1.20). Catalysed by lipoate---protein ligase: CAL12_15610.
* H. pylori KDO2-lipid IVA <=> Stearoyl-KDO2-lipid IVA. Octadecanoyl-[acyl-carrier protein] + H. pylori KDO2-lipid IVA <=> Stearoyl-KDO2-lipid IVA + Acyl-carrier protein (R12193, EC 2.3.1.-). Catalysed by Kdo2-lipid IVA lauroyltransferase/acyltransferase: CAL12_26685, CAL12_26690.
* Acyl-[acyl-carrier protein] <=> Acyl phosphate. Acyl-[acyl-carrier protein] + Orthophosphate <=> Acyl phosphate + Acyl-carrier protein (R12240, EC 2.3.1.274). Catalysed by phosphate acyltransferase: CAL12_08350.
* (R)-Lipoate <=> Lipoylprotein. ATP + (R)-Lipoate + Glycine cleavage system H <=> Lipoylprotein + AMP + Diphosphate (R12433, EC 6.3.1.20). Catalysed by lipoate---protein ligase: CAL12_15610.
* Dihydrolipoate <=> Dihydrolipoyl-AMP. ATP + Dihydrolipoate <=> Dihydrolipoyl-AMP + Diphosphate (R12434). Catalysed by lipoate---protein ligase: CAL12_15610.
* Daidzin <=> Daidzein. Daidzin + H2O <=> Daidzein + beta-D-Glucose (R13051, EC 3.2.1.21). Catalysed by beta-glucosidase: CAL12_09010.
* D-Cysteate <=> Pyruvate. D-Cysteate + H2O <=> Pyruvate + HSO3- + Ammonia (R13759). Catalysed by L-cysteate sulfo-lyase: CAL12_14145.
* Acyl-[acyl-carrier protein] + Malonyl-[acyl-carrier protein] <=> 3-Oxoacyl-[acyl-carrier protein] + CO2 + Acyl-carrier protein (R02768, EC 2.3.1.179, 2.3.1.41). Catalysed by 3-oxoacyl-[acyl-carrier-protein] synthase I: CAL12_10140; 3-oxoacyl-[acyl-carrier-protein] synthase II: CAL12_08375, CAL12_10125.
* 1,3,4,6-Tetrachloro-1,4-cyclohexadiene + H2O <=> 2,4,5-Trichloro-2,5-cyclohexadiene-1-ol + Hydrochloric acid (R05369, EC 3.8.1.5). Catalysed by haloalkane dehalogenase: CAL12_16865.
* 2,4,5-Trichloro-2,5-cyclohexadiene-1-ol + H2O <=> 2,5-Dichloro-2,5-cyclohexadiene-1,4-diol + Hydrochloric acid (R05370, EC 3.8.1.5). Catalysed by haloalkane dehalogenase: CAL12_16865.

Other genes on the map
* CAL12_14325: cytochrome-c oxidase, cbb3-type subunit I [K00404; EC 7.1.1.9]
* CAL12_14330: cytochrome-c oxidase, cbb3-type subunit II [K00405]
* CAL12_14340: cytochrome-c oxidase, cbb3-type subunit III [K00406]
* CAL12_14335: CcoQ/FixQ family Cbb3-type cytochrome c oxidase assembly chaperone [K00407]
* CAL12_00760: ubiquinol-cytochrome c reductase iron-sulfur subunit [K00411; EC 7.1.1.8]
* CAL12_00755: cytochrome b [K00412]
* CAL12_00750: cytochrome c1 [K00413]
* CAL12_09850: cytochrome bd-I oxidase subunit CydX [K00424; EC 7.1.1.7]
* CAL12_17265: acyl-CoA desaturase [K00507; EC 1.14.19.1]
* CAL12_20000: acyl-CoA desaturase [K00507; EC 1.14.19.1]
* CAL12_25825: F0F1 ATP synthase subunit A [K02108]
* CAL12_25815: F0F1 ATP synthase subunit B [K02109]
* CAL12_25820: F0F1 ATP synthase subunit C [K02110]
* CAL12_25805: F0F1 ATP synthase subunit alpha [K02111; EC 7.1.2.2, 7.2.2.1]
* CAL12_25795: F0F1 ATP synthase subunit beta [K02112; EC 7.1.2.2, 7.2.2.1]
* CAL12_25810: F0F1 ATP synthase subunit delta [K02113]
* CAL12_25790: F0F1 ATP synthase subunit epsilon [K02114]
* CAL12_25800: F0F1 ATP synthase subunit gamma [K02115]
* CAL12_00995: cytochrome c oxidase subunit I [K02274; EC 7.1.1.9]
* CAL12_14880: cytochrome c oxidase subunit I [K02274; EC 7.1.1.9]
* CAL12_00990: cytochrome c oxidase subunit II [K02275; EC 7.1.1.9]
* CAL12_14885: cytochrome c oxidase subunit II [K02275; EC 7.1.1.9]
* CAL12_01005: cytochrome c oxidase subunit 3 [K02276; EC 7.1.1.9]
* CAL12_14875: hypothetical protein [K02276; EC 7.1.1.9]
* CAL12_21285: cytochrome o ubiquinol oxidase subunit III [K02299]
* CAL12_21290: cytochrome o ubiquinol oxidase subunit IV [K02300]
* CAL12_26885: lipopolysaccharide heptosyltransferase I [K02841; EC 2.4.99.23]
* CAL12_17945: heptosyltransferase [K02843; EC 2.4.99.24]
* CAL12_22435: cell division protein [K03587; EC 3.4.16.4]
* CAL12_24935: monofunctional biosynthetic peptidoglycan transglycosylase [K03814; EC 2.4.99.28]
* CAL12_13885: proton-conducting membrane transporter [K03885; EC 1.6.5.9]
* CAL12_21250: FAD-dependent oxidoreductase [K03885; EC 1.6.5.9]
* CAL12_10080: penicillin-binding protein [K05366; EC 2.4.99.28, 3.4.16.4]
* CAL12_27430: penicillin-binding protein [K05366; EC 2.4.99.28, 3.4.16.4]
* CAL12_17385: penicillin-binding protein 1C [K05367; EC 2.4.99.28]
* CAL12_25290: penicillin-binding protein 2 [K05515; EC 3.4.16.4]
* CAL12_09345: peptidase [K07258; EC 3.4.16.4]
* CAL12_26795: peptidase [K07258; EC 3.4.16.4]
* CAL12_04940: D-alanyl-D-alanine carboxypeptidase/D-alanyl-D-alanine-endopeptidase [K07259; EC 3.4.16.4, 3.4.21.-]
* CAL12_22530: cytochrome C [K08738]
* CAL12_11075: ornithine monooxygenase [K10531; EC 1.14.13.195, 1.14.13.196]
* CAL12_14695: hypothetical protein [K29029; EC 5.3.2.2]
* CAL12_21395: hydrolase [K29029; EC 5.3.2.2]
* CAL12_02010: alpha-hydroxy-acid oxidizing enzyme [K29125; EC 1.1.5.15]
* CAL12_02100: alpha-hydroxy-acid oxidizing enzyme [K29125; EC 1.1.5.15]
* lldD (CAL12_12580): alpha-hydroxy-acid oxidizing enzyme [K29125; EC 1.1.5.15]
* CAL12_15800: alpha-hydroxy-acid oxidizing enzyme [K29125; EC 1.1.5.15]
* CAL12_18105: alpha-hydroxy-acid oxidizing enzyme [K29125; EC 1.1.5.15]

The pathway described above: Metabolic pathways - Bordetella genomosp. 8
KEGG pathway bgv01100

Modules complete in this genome
* Valine/isoleucine biosynthesis, pyruvate => valine / 2-oxobutanoate => isoleucine (M00019)
* Serine biosynthesis, glycerate-3P => serine (M00020)
* Shikimate pathway, phosphoenolpyruvate + erythrose-4P => chorismate (M00022)
* Tryptophan biosynthesis, chorismate => tryptophan (M00023)
* Phenylalanine biosynthesis, chorismate => phenylpyruvate => phenylalanine (M00024)
* Tyrosine biosynthesis, chorismate => HPP => tyrosine (M00025)
* Tetrahydrofolate biosynthesis, GTP => THF (M00126)
* Fumarate reductase, prokaryotes (M00150)
* Histidine biosynthesis, PRPP => histidine (M00026)
* Ornithine biosynthesis, glutamate => ornithine (M00028)
* De novo purine biosynthesis, PRPP + glutamine => IMP (M00048)
* Adenine ribonucleotide biosynthesis, IMP => ADP,ATP (M00049)
* Guanine ribonucleotide biosynthesis, IMP => GDP,GTP (M00050)
* Pyrimidine ribonucleotide biosynthesis, UMP => UDP/UTP,CDP/CTP (M00052)
* Cytochrome c oxidase, cbb3-type (M00156)
* Ectoine biosynthesis, aspartate => ectoine (M00033)
* Deoxyribonucleotide biosynthesis, ADP/GDP/CDP/UDP => dATP/dGTP/dCTP/dUTP (M00053)
* beta-Oxidation, acyl-CoA synthesis (M00086)
* CMP-KDO biosynthesis, ribulose-5P => CMP-KDO (M00063)
* ADP-LDmanHep biosynthesis, sedoheptulose-7P => ADP-LDmanHep (M00064)
* Cytochrome bd ubiquinol oxidase (M00153)
* Tyrosine degradation, tyrosine => homogentisate (M00044)
* Histidine degradation, histidine => N-formiminoglutamate => glutamate (M00045)
* NADH:quinone oxidoreductase, prokaryotes (M00144)
* Succinate dehydrogenase, prokaryotes (M00149)
* Citrate cycle, first carbon oxidation, oxaloacetate => 2-oxoglutarate (M00010)
* Citrate cycle, second carbon oxidation, 2-oxoglutarate => oxaloacetate (M00011)
* Glycolysis, core module involving three-carbon compounds (M00002)
* Gluconeogenesis, oxaloacetate => fructose-6P (M00003)
* Pentose phosphate pathway (Pentose phosphate cycle) (M00004)
* PRPP biosynthesis, ribose-5P => PRPP (M00005)
* Pentose phosphate pathway, oxidative phase, glucose-6P => ribulose-5P (M00006)
* Ubiquinone biosynthesis, prokaryotes, chorismate (+ polyprenyl-PP) => ubiquinol (M00117)
* Glutathione biosynthesis, glutamate => glutathione (M00118)
* Pentose phosphate pathway, non-oxidative phase, fructose-6P => ribose-5P (M00007)
* Citrate cycle (TCA cycle, Krebs cycle) (M00009)
* Proline biosynthesis, glutamate => proline (M00015)
* Lysine biosynthesis, succinyl-DAP pathway, aspartate => lysine (M00016)
* Threonine biosynthesis, aspartate => homoserine => threonine (M00018)
* Coenzyme A biosynthesis, pantothenate => CoA (M00120)
* Heme biosynthesis, plants and bacteria, glutamate => heme (M00121)
* Biotin biosynthesis, pimeloyl-ACP/CoA => biotin (M00123)
* Cytochrome bc1 complex respiratory unit (M00151)
* Cytochrome c oxidase, prokaryotes (M00155)
* UDP-Glc biosynthesis, Glc => UDP-Glc (M00549)
* Galactonate degradation, De Ley-Doudoroff pathway, galactonate => glycerate-3P (M00552)
* Glycine cleavage system (M00621)
* Cytochrome o ubiquinol oxidase (M00417)
* Nicotinate degradation, nicotinate => fumarate (M00622)
* Isoleucine biosynthesis, threonine => 2-oxobutanoate => isoleucine (M00570)
* F-type ATPase, prokaryotes and chloroplasts (M00157)
* Leucine biosynthesis, 2-oxoisovalerate => 2-oxoisocaproate (M00432)
* Fatty acid biosynthesis, initiation (M00082)
* Fatty acid biosynthesis, elongation (M00083)
* CAM (Crassulacean acid metabolism), dark (M00168)
* Pyruvate oxidation, pyruvate => acetyl-CoA (M00307)
* beta-Oxidation (M00087)
* Phosphatidylethanolamine (PE) biosynthesis, PA => PS => PE (M00093)
* Arginine biosynthesis, ornithine => arginine (M00844)
* Siroheme biosynthesis, glutamyl-tRNA => siroheme (M00846)
* dTDP-L-Rha biosynthesis, Glc-1P => dTDP-L-Rha (M00793)
* Lipoic acid biosynthesis, plants and bacteria, octanoyl-ACP => dihydrolipoyl-E2/H (M00881)
* Molybdenum cofactor biosynthesis, GTP => molybdenum cofactor (M00880)
* Pyrimidine deoxyribonucleotide biosynthesis, UDP => dTTP (M00938)
* Proline degradation, proline => glutamate (M00970)
* UDP-GlcNAc biosynthesis, prokaryotes, Fru-6P => UDP-GlcNAc (M00909)
* Adenine ribonucleotide degradation, AMP => Urate (M00958)
* UDP-MurNAc biosynthesis, Fru-6P => UDP-MurNAc (M00995)
* GDP-L-Fuc biosynthesis, GDP-Man => GDP-L-Fuc (M01016)
* UDP-GalNAcA biosynthesis, UDP-GlcNAc => UDP-GalNAcA (M01036)
* PreQ1 biosynthesis, GTP => 7-Aminomethyl-7-deazaguanine (M00988)
* UDP-MurNAc biosynthesis, anhMurNAc => UDP-MurNAc (M00996)
* UDP-Galf biosynthesis, UDP-Glc => UDP-Galf (M01004)
* Methylcitrate cycle (M00982)
* GDP-Man biosynthesis, Fru-6P => GDP-Man (M01000)
